Thiamine metabolism - Rhizobium sp. AB2/73
KEGG pathway rhib00730
Organism: Rhizobium sp. AB2/73 (Prokaryotes > Bacteria > Alphaproteobacteria > Rhizobium)
Derived from the reference map by orthology, which does not show that the pathway is active here.
Class: Metabolism > Metabolism of cofactors and vitamins

Thiamine salvage pathway, HMP/HET => TMP (module M00899, complete in this genome):
1. 5-(2-Hydroxyethyl)-4-methylthiazole => 4-Methyl-5-(2-phosphooxyethyl)thiazole. ATP + 5-(2-Hydroxyethyl)-4-methylthiazole <=> ADP + 4-Methyl-5-(2-phosphooxyethyl)thiazole (R04448, EC 2.7.1.50). Catalysed by hydroxyethylthiazole kinase: thiM (I8E17_22910).
2. New starting compound: 4-Amino-5-hydroxymethyl-2-methylpyrimidine => 4-Amino-2-methyl-5-(phosphooxymethyl)pyrimidine. ATP + 4-Amino-5-hydroxymethyl-2-methylpyrimidine <=> ADP + 4-Amino-2-methyl-5-(phosphooxymethyl)pyrimidine (R03471, EC 2.7.1.49). Catalysed by hydroxymethylpyrimidine/phosphomethylpyrimidine kinase: thiD (I8E17_22900).
3. 4-Amino-2-methyl-5-(phosphooxymethyl)pyrimidine => 4-Amino-5-hydroxymethyl-2-methylpyrimidine diphosphate. ATP + 4-Amino-2-methyl-5-(phosphooxymethyl)pyrimidine <=> ADP + 4-Amino-5-hydroxymethyl-2-methylpyrimidine diphosphate (R04509, EC 2.7.4.7). Catalysed by hydroxymethylpyrimidine/phosphomethylpyrimidine kinase: thiD.
4. 4-Amino-5-hydroxymethyl-2-methylpyrimidine diphosphate + 4-Methyl-5-(2-phosphooxyethyl)thiazole => Thiamin monophosphate. 4-Amino-5-hydroxymethyl-2-methylpyrimidine diphosphate + 4-Methyl-5-(2-phosphooxyethyl)thiazole <=> Diphosphate + Thiamin monophosphate (R03223, EC 2.5.1.3). Catalysed by thiamine-phosphate pyrophosphorylase: I8E17_12815, I8E17_22075, thiE (I8E17_22905).

Thiamine biosynthesis, prokaryotes, AIR (+ DXP/glycine) => TMP/TPP (module M00895, partly present):
1. Sulfur-carrier protein => Adenylyl-[sulfur-carrier protein]. Reaction R07459. No gene is listed for this step.
2. Adenylyl-[sulfur-carrier protein] => Thiocarboxy-[sulfur-carrier protein]. Reaction R07461. No gene is listed for this step.
3. New starting compound: Glycine => Iminoglycine. Glycine + Oxygen <=> Iminoglycine + Hydrogen peroxide (R07463, EC 1.4.3.19). Catalysed by glycine oxidase: I8E17_11190, thiO (I8E17_22090).
4. 1-Deoxy-D-xylulose 5-phosphate + Iminoglycine + Thiocarboxy-[sulfur-carrier protein] => 2-[(2R,5Z)-2-Carboxy-4-methylthiazol-5(2H)-ylidene]ethyl phosphate. 1-Deoxy-D-xylulose 5-phosphate + Iminoglycine + Thiocarboxy-[sulfur-carrier protein] <=> 2-[(2R,5Z)-2-Carboxy-4-methylthiazol-5(2H)-ylidene]ethyl phosphate + Sulfur-carrier protein + 2 H2O (R10247, EC 2.8.1.10). Catalysed by thiazole synthase: I8E17_22080.
5. 2-[(2R,5Z)-2-Carboxy-4-methylthiazol-5(2H)-ylidene]ethyl phosphate => 2-(2-Carboxy-4-methylthiazol-5-yl)ethyl phosphate. Reaction R09977. No gene is listed for this step.
6. New starting compound: Aminoimidazole ribotide => 4-Amino-2-methyl-5-(phosphooxymethyl)pyrimidine. Aminoimidazole ribotide + S-Adenosyl-L-methionine <=> 4-Amino-2-methyl-5-(phosphooxymethyl)pyrimidine + 5'-Deoxyadenosine + L-Methionine + Formate + CO (R03472, EC 4.1.99.17). Catalysed by phosphomethylpyrimidine synthase: thiC (I8E17_22095).
7. 4-Amino-2-methyl-5-(phosphooxymethyl)pyrimidine => 4-Amino-5-hydroxymethyl-2-methylpyrimidine diphosphate. Reaction R04509 (thiD), as in step 3 of module M00899.
8. 4-Amino-5-hydroxymethyl-2-methylpyrimidine diphosphate + 2-(2-Carboxy-4-methylthiazol-5-yl)ethyl phosphate => Thiamin monophosphate. 4-Amino-5-hydroxymethyl-2-methylpyrimidine diphosphate + 2-(2-Carboxy-4-methylthiazol-5-yl)ethyl phosphate <=> Thiamin monophosphate + Diphosphate + CO2 (R10712, EC 2.5.1.3). Catalysed by thiamine-phosphate pyrophosphorylase: I8E17_12815, I8E17_22075, thiE.
9. Thiamin monophosphate => Thiamin diphosphate. Reaction R00617. No gene is listed for this step.

Further reactions:
* Thiamin monophosphate => Thiamine. Thiamin monophosphate + H2O <=> Thiamine + Orthophosphate (R02135, EC 3.1.3.1). Catalysed by alkaline phosphatase: I8E17_19735.
* Thiamine => Thiamin diphosphate. ATP + Thiamine <=> AMP + Thiamin diphosphate (R00619, EC 2.7.6.2). Catalysed by thiamine pyrophosphokinase: I8E17_15935.
* Thiamin diphosphate => Thiamin triphosphate. Thiamin diphosphate + ADP <=> Thiamin triphosphate + AMP (R11319, EC 2.7.4.3). Catalysed by adenylate kinase: I8E17_05685.
* D-Glyceraldehyde 3-phosphate + Pyruvate => 1-Deoxy-D-xylulose 5-phosphate. Pyruvate + D-Glyceraldehyde 3-phosphate <=> 1-Deoxy-D-xylulose 5-phosphate + CO2 (R05636, EC 2.2.1.7). Catalysed by 1-deoxy-D-xylulose-5-phosphate synthase: dxs (I8E17_02455).
* [Enzyme]-cysteine + L-Cysteine => [Enzyme]-S-sulfanylcysteine. [Enzyme]-cysteine + L-Cysteine <=> [Enzyme]-S-sulfanylcysteine + L-Alanine (R07460, EC 2.8.1.7). Catalysed by cysteine desulfurase: I8E17_08115.

Modules complete in this genome:
* Thiamine salvage pathway, HMP/HET => TMP (M00899)
